One subsystem of Bacteroidales_Bacterium_REF_RAST.mdl (vicru93/Community-scale-metabolic-modelling-in-AD), a genome-scale metabolic model of Bacteroidales bacterium: 15 reactions and 9 genes.
The model file names no subsystems; reactions are grouped by the subsystem or pathway that their identifiers have in BiGG, VMH, KEGG or MetaCyc, so a group may be only a fragment of its pathway.

1. 4-imidazolone-5-propanoate amidohydrolase, EC 3.5.2.7
   H2O + H+ + 4-Imidazolone-5-propanoate => N-Formimino-L-glutamate  (cytosol)
   Genes: Bacteroidales_Bacterium_REF_RAST.CDS.1950 and Bacteroidales_Bacterium_REF_RAST.CDS.1950_mRNA

2. 5-Formiminotetrahydrofolate:L-glutamate N-formiminotransferase, EC 2.1.2.5
   L-Glutamate + 5-Formiminotetrahydrofolate <=> Tetrahydrofolate + N-Formimino-L-glutamate  (cytosol)
   Genes: Bacteroidales_Bacterium_REF_RAST.CDS.1096 or Bacteroidales_Bacterium_REF_RAST.CDS.1096

3. Imidazole acetaldehyde:NAD+ oxidoreductase, EC 1.2.1.3
   H2O + NAD + Imidazole acetaldehyde => NADH + 2 H+ + 4-Imidazoleacetate  (cytosol)
   Genes: Bacteroidales_Bacterium_REF_RAST.CDS.1345 and Bacteroidales_Bacterium_REF_RAST.CDS.1345_mRNA

4. 4,5-Dihydro-4-oxo-5-imidazolepropanoate hydro-lyase, EC 4.2.1.49
   H+ + 4-Imidazolone-5-propanoate <=> H2O + Urocanate  (cytosol)
   Genes: Bacteroidales_Bacterium_REF_RAST.CDS.1466_mRNA and Bacteroidales_Bacterium_REF_RAST.CDS.1466

5. 1-(5-phospho-D-ribosyl)-ATP:diphosphate phospho-alpha-D-ribosyl-transferase, EC 2.4.2.17
   ATP + PRPP => Phosphoribosyl-ATP + PPi + H+  (cytosol)

6. Phosphoribosyl-ATP pyrophosphohydrolase, EC 3.6.1.31
   H2O + Phosphoribosyl-ATP => PPi + 2 H+ + Phosphoribosyl-AMP  (cytosol)

7. 1-(5-phospho-D-ribosyl)-AMP 1,6-hydrolase, EC 3.5.4.19
   Phosphoribosyl-AMP + H2O => phosphoribosylformiminoaicar-phosphate  (cytosol)

8. N-(5'-Phospho-D-ribosylformimino)-5-amino-1- (5''-phospho-D-ribosyl)-4-imidazolecarboxamide ketol-isomerase, EC 5.3.1.16
   H+ + phosphoribosylformiminoaicar-phosphate => phosphoribulosylformimino-AICAR-phosphate  (cytosol)

9. Imidazole-glycerol-3-phosphate synthase, EC 2.4.2.-, 4.1.3.-, 4.3.2.10
   L-Glutamine + phosphoribulosylformimino-AICAR-phosphate => D-erythro-imidazol-glycerol-phosphate + L-Glutamate + 2 H+ + AICAR  (cytosol)

10. 5-Amino-2-oxopentanoate:2-oxoglutarate aminotransferase, EC 2.6.1.9
   imidazole acetol-phosphate + L-Glutamate => L-histidinol-phosphate + 2-Oxoglutarate  (cytosol)

11. L-Histidinol-phosphate phosphohydrolase, EC 3.1.3.15
   H2O + L-histidinol-phosphate => L-Histidinol + Phosphate  (cytosol)

12. L-Histidinol:NAD+ oxidoreductase, EC 1.1.1.23
   NAD + L-Histidinol => L-Histidinal + NADH + H+  (cytosol)

13. L-Histidinal:NAD+ oxidoreductase, EC 1.1.1.23
   H2O + NAD + L-Histidinal => NADH + 2 H+ + L-Histidine  (cytosol)

14. L-histidine ammonia-lyase (urocanate-forming), EC 4.3.1.3
   L-Histidine => NH3 + Urocanate  (cytosol)
   Genes: Bacteroidales_Bacterium_REF_RAST.CDS.922_mRNA and Bacteroidales_Bacterium_REF_RAST.CDS.922

15. D-erythro-1-(Imidazol-4-yl)glycerol 3-phosphate hydro-lyase, EC 4.2.1.19
   D-erythro-imidazol-glycerol-phosphate => H2O + imidazole acetol-phosphate  (cytosol)

Subsystem: Histidine metabolism